Reactions with no subsystem in Clostridium botulinum E1 str. 'BoNT E Beluga'
Subsystem of AGORA 1.03 Clostridium botulinum E1 str. 'BoNT E Beluga', a genome-scale metabolic model of Clostridium botulinum E1 str. 'BoNT E Beluga'. It holds 7 reactions and 19 genes.

1. ATP synthase (four protons for one ATP) (ATPS4)
   ADP [cytosol] + 4 H+ [extracellular space] + phosphate [cytosol] -> ATP [cytosol] + H2O [cytosol] + 3 H+ [cytosol]
   Genes: (536233.3.peg.3192 and 536233.3.peg.3193 and 536233.3.peg.3194 and 536233.3.peg.3195 and 536233.3.peg.3196 and 536233.3.peg.3197 and 536233.3.peg.3198 and 536233.3.peg.3199) or (536233.3.peg.741 and 536233.3.peg.742 and 536233.3.peg.743 and 536233.3.peg.744 and 536233.3.peg.745 and 536233.3.peg.746 and 536233.3.peg.747 and 536233.3.peg.748)

2. cytochrome oxidase bd (ubiquinol-8: 2 protons) (CYTBD)
   2 H+ [cytosol] + 0.5 O2 [cytosol] + Ubiquinol-8 [cytosol] -> H2O [cytosol] + 2 H+ [extracellular space] + Ubiquinone-8 [cytosol]
   Genes: g.2143.peg.392

3. hydrogen:ferredoxin oxidoreductase (HYD4)
   Reduced ferredoxin -> Oxidized ferredoxin + Hydrogen  (cytosol)

4. NADH dehydrogenase (menaquinone-8 & 0 protons) (NADH10)
   H+ + Menaquinone 8 + NADH -> Menaquinol 8 + NAD+  (cytosol)
   Genes: g.2143.peg.3636 or g.2143.peg.743

5. NADH dehydrogenase (ubiquinone-8 ) (NADH5)
   H+ + NADH + Ubiquinone-8 -> NAD+ + Ubiquinol-8  (cytosol)
   Genes: g.2143.peg.3636 or g.2143.peg.743

6. NADH dehydrogenase (demethylmenaquinone-8 & 0 protons) (NADH9)
   2-Demethylmenaquinone 8 + H+ + NADH -> 2-Demethylmenaquinol 8 + NAD+  (cytosol)
   Genes: g.2143.peg.743 or g.2143.peg.3636

7. biomass002
   0.0079397 10-Formyltetrahydrofolate + 0.0079397 2-Demethylmenaquinone 8 + 0.0079397 5-Methyltetrahydrofolate + 0.0079397 acyl carrier protein + 0.0018061 Peptidoglycan polymer (n subunits) + 0.0079397 Adenosylcobalamin + 0.0018061 Anteisoheptadecanoyllipoteichoic acid (n=24), linked, unsubstituted + 0.0018061 Anteisoheptadecanoyllipoteichoic acid (n=24), linked, N-acetyl-D-glucosamine + 0.0018061 Anteisoheptadecanoyllipoteichoic acid (n=24), linked, D-alanine substituted + 0.0018061 Anteisoheptadecanoyllipoteichoic acid (n=24), linked, glucose substituted + 0.26756 L-alanine + 0.0079397 S-Adenosyl-L-methionine + 0.1934 L-argininium(1+) + 0.14833 L-asparagine + 0.14833 L-aspartate(1-) + 41.2914 ATP + 0.0079397 calcium(2+) + 0.0079397 Chloride + 0.0085871 cardiolipin (tetraoctadecanoyl, n-C18:0) + 0.0085871 cardiolipin (14-methyl-hexadecanoyl, anteiso-C17) + 0.0085871 cardiolipin (15-methyl-hexadecanoyl, iso-C17) + 0.0079397 CoA + 0.0079397 Co2+ + 0.026124 CTP + 0.0079397 Cu2+ + 0.056954 L-cysteine + 0.019503 dATP + 0.0073764 dCTP + 0.0073764 dGTP + DNA replication + 0.019503 dTTP + 0.0079397 FAD + 0.0079397 Fe2+ + 0.0079397 Fe3+ + 0.26101 L-glutamine + 0.26101 L-glutamate(1-) + 0.40933 Glycine + 0.0018061 glycerol teichoic acid (n=45), linked, unsubstituted + 0.0018061 glycerol teichoic acid (n=45), linked, D-ala substituted + 0.0018061 glycerol teichoic acid (n=45), linked, glucose substituted + 0.0079397 Reduced glutathione + 0.042403 GTP + 41.257 H+ + 0.081948 L-histidine + 0.0018061 Isoheptadecanoyllipoteichoic acid (n=24), linked, unsubstituted + 0.0018061 Isoheptadecanoyllipoteichoic acid (n=24), linked, N-acetyl-D-glucosamine + 0.0018061 Isoheptadecanoyllipoteichoic acid (n=24), linked, D-alanine substituted + 0.0018061 Isoheptadecanoyllipoteichoic acid (n=24), linked, glucose substituted + 0.27043 L-isoleucine + 0.0079397 potassium + 0.34746 L-leucine + 0.3237 L-lysinium(1+) + 0.1135 L-methionine + 0.0079397 magnesium + 0.0079397 Mn2+ + 0.0079397 Menaquinone 8 + 0.0079397 NAD+ + 0.0079397 NADP+ + 0.0085871 phosphatidylethanolamine (dioctadecanoyl, n-C18:0) + 0.0085871 Phosphatidylethanolamine (14-methyl-hexadecanoyl, anteiso-C17) + 0.0085871 Phosphatidylethanolamine (15-methyl-hexadecanoyl, iso-C17) + 0.0085871 Phosphatidylglycerol (dioctadecanoyl, n-C18:0) + 0.0085871 Phosphatidylglycerol (14-methyl-hexadecanoyl, anteiso-C17) + 0.0085871 Phosphatidylglycerol (15-methyl-hexadecanoyl, iso-C17) + 0.17619 L-phenylalanine + 0.0079397 Protoheme + 0.16103 L-proline + Protein biosynthesis + 0.0079397 Putrescine + 0.0079397 Pyridoxal 5-phosphate + 0.0079397 Ubiquinone-8 + 0.0079397 Riboflavin + RNA transcription + 0.21675 L-serine + 0.0079397 Siroheme + 0.0079397 sulfate + 0.0079397 Spermidine + 0.0018061 Stearoyllipoteichoic acid (n=24), linked, unsubstituted + 0.0018061 Stearoyllipoteichoic acid (n=24), linked, N-acetyl-D-glucosamine + 0.0018061 Stearoyllipoteichoic acid (n=24), linked, D-alanine substituted + 0.0018061 Stearoyllipoteichoic acid (n=24), linked, glucose substituted + 0.0018061 minor teichoic acid (acetylgalactosamine glucose phosphate, n=30) + 0.0079397 5,6,7,8-Tetrahydrofolate + 0.0079397 Thiamine diphosphate + 0.18684 L-threonine + 0.054496 L-tryptophan + 0.11104 L-tyrosine + 0.0018061 Undecaprenyl diphosphate + 0.028225 UTP + 0.30772 L-valine + 0.0079397 Zinc -> 0.0072242 Peptidoglycan polymer (n-1 subunits) + 41.257 ADP + 0.0079397 apoprotein + Produced biomass + 0.0079397 Cobinamide + 0.0079397 5,6-Dimethylbenzimidazole + 45.354 H2O + 41.2491 phosphate + 0.18491 Diphosphate  (cytosol)